A KEGG organism pathway
Organism: Citrobacter sp. FDAARGOS_156 (Prokaryotes > Bacteria > Enterobacteria > Citrobacter)
Genes are placed on KEGG's reference pathway by orthology. The organism may not use every step.

Reactions:
  Digalactosylceramide => Galactosylceramide. Digalactosylceramide + H2O <=> Galactosylceramide + D-Galactose (R04019, EC 3.2.1.22). Catalysed by alpha-galactosidase: AL515_03365.
  Sulfatide => Galactosylceramide. Sulfatide + H2O <=> Galactosylceramide + Sulfate (R04856, EC 3.1.6.1). Catalysed by arylsulfatase: AL515_04890.
  Lactosylceramide => Glucosylceramide. Lactosylceramide + H2O <=> Glucosylceramide + D-Galactose (R03355, EC 3.2.1.23). Catalysed by beta-galactosidase: lacZ (AL515_06375).
  alpha-D-Galactosyl-(1->4)-beta-D-galactosyl-(1->4)-beta-D-glucosyl-(1<->1)-ceramide => Lactosylceramide. alpha-D-Galactosyl-(1->4)-beta-D-galactosyl-(1->4)-beta-D-glucosyl-(1<->1)-ceramide + H2O <=> D-Galactose + Lactosylceramide (R03618, EC 3.2.1.22). Catalysed by alpha-galactosidase: AL515_03365.

This pathway is Sphingolipid metabolism - Citrobacter sp. FDAARGOS_156.
KEGG pathway cif00600
Class: Metabolism > Lipid metabolism
